KBase model GCF_000829195.1: Methane metabolism
Organism: Bacillus sp. OxB-1
3 reactions and 3 genes.
The model file names no subsystems; reactions are grouped by the subsystem or pathway that their identifiers have in BiGG, VMH, KEGG or MetaCyc, so a group may be only a fragment of its pathway.

1. ATP:D-fructose-6-phosphate 1-phosphotransferase, EC 2.7.1.11
   ATP + D-fructose-6-phosphate ⇌ ADP + H+ + D-fructose-1,6-bisphosphate  (cytosol)
   Genes: OXB_RS16295
   KEGG R00756

2. D-Fructose-1,6-bisphosphate 1-phosphohydrolase, EC 3.1.3.11
   H2O + D-fructose-1,6-bisphosphate → Phosphate + D-fructose-6-phosphate  (cytosol)
   Genes: OXB_RS07335
   KEGG R00762

3. D-fructose-1,6-bisphosphate D-glyceraldehyde-3-phosphate-lyase (glycerone-phosphate-forming), EC 4.1.2.13
   D-fructose-1,6-bisphosphate ⇌ Glycerone-phosphate + Glyceraldehyde3-phosphate  (cytosol)
   Genes: OXB_RS07320
   KEGG R01068